Folate biosynthesis in Rhodopseudomonas palustris (strain ATCC BAA-98 / CGA009)
Subsystem of Path2Models BMID000000141439, a genome-scale metabolic model of Rhodopseudomonas palustris (strain ATCC BAA-98 / CGA009). It holds 24 reactions and 15 genes.
The model assigns no subsystems; reactions are grouped by the KEGG pathway of their KEGG reaction, so a group may be only a fragment of its pathway. Arrows are two-way because the pipeline did not curate directions.

reaction | equation | compartment | EC | gene rule | PMID
dihydrofolate:NAD+ oxidoreductase | H(+) + NADH(2-) + folate ⇌ dihydrofolate(2-) + NAD(+) | intracellular | 1.5.1.3 | RPA3492 | -
5,6,7,8-tetrahydrofolate:NAD+ oxidoreductase | H(+) + NADH(2-) + dihydrofolate(2-) ⇌ (6S)-5,6,7,8-tetrahydrofolate + NAD(+) | intracellular | 1.5.1.3 | RPA3492 | -
5,6,7,8-tetrahydrofolate:NAD+ oxidoreductase | 2 H(+) + 2 NADH(2-) + folate ⇌ (6S)-5,6,7,8-tetrahydrofolate + 2 NAD(+) | intracellular | 1.5.1.3 | RPA3492 | -
5,6,7,8-tetrahydrofolate:NADP+ oxidoreductase | H(+) + dihydrofolate(2-) + NADPH ⇌ NADP(+) + (6S)-5,6,7,8-tetrahydrofolate | intracellular | 1.5.1.3 | RPA3492 | -
dihydrofolate:NADP+ oxidoreductase | H(+) + NADPH + folate ⇌ dihydrofolate(2-) + NADP(+) | intracellular | 1.5.1.3 | RPA3492 | -
7,8-dihydropteroate:L-glutamate ligase (ADP-forming) | H(+) + dihydrofolate(2-) + ADP + phosphate ⇌ ATP + L-glutamate + 7,8-dihydropteroate | intracellular | 6.3.2.12, 6.3.2.17 | RPA0072 | -
2-amino-4-hydroxy-6-hydroxymethyl-7,8-dihydropteridine-diphosphate:4-aminobenzoate 2-amino-4-hydroxydihydropteridine-6-methenyltransferase | 2-Amino-4-hydroxy-6-hydroxymethyl-7,8-dihydropteridine diphosphate + 4-aminobenzoate ⇌ diphosphate(3-) + 7,8-dihydropteroate | intracellular | 2.5.1.15 | RPA1840 | -
2-amino-4-hydroxy-6-hydroxymethyl-7,8-dihydropteridine:4-aminobenzoate 2-amino-4-hydroxydihydropteridine-6-methenyltransferase | H2O + 7,8-dihydropteroate ⇌ 4-aminobenzoate + 2-amino-6-(hydroxymethyl)-7,8-dihydropteridin-4-ol | intracellular | 2.5.1.15 | RPA1840 | -
ATP:2-amino-4-hydroxy-6-hydroxymethyl-7,8-dihydropteridine 6'-pyrophosphotransferase | H(+) + 2-Amino-4-hydroxy-6-hydroxymethyl-7,8-dihydropteridine diphosphate + AMP ⇌ ATP + 2-amino-6-(hydroxymethyl)-7,8-dihydropteridin-4-ol | intracellular | 2.7.6.3 | RPA1838 | -
2-amino-4-hydroxy-6-(D-erythro-1,2,3-trihydroxypropyl)-7,8-dihydropteridine glycolaldehyde-lyase | 7,8-dihydroneopterin ⇌ glycolaldehyde + 2-amino-6-(hydroxymethyl)-7,8-dihydropteridin-4-ol | intracellular | 4.1.2.25 | RPA1839 | -
GTP 8,9-lyase (cyclic pyranopterin monophosphate-forming) | H2O + GTP ⇌ diphosphate(3-) + cyclic pyranopterin monophosphate hydrate | intracellular | 4.1.99.18 | RPA1978 or RPA2892 | -
R09395 | cyclic pyranopterin monophosphate hydrate + 2 a sulfur acceptor ⇌ Molybdopterin | intracellular | - | RPA1168 or RPA1169 | -
Tetrahydrofolyl-[Glu](n):L-glutamate gamma-ligase (ADP-forming) | Tetrahydrofolyl-[Glu](n) + ATP + L-glutamate ⇌ Tetrahydrofolyl-[Glu](n) + ADP + phosphate | intracellular | 6.3.2.17 | RPA0072 | -
Tetrahydrofolate:L-glutamate gamma-ligase (ADP-forming) | ATP + (6S)-5,6,7,8-tetrahydrofolate + L-glutamate ⇌ a tetrahydrofolate-glutamate + ADP + phosphate | intracellular | 6.3.2.17 | RPA0072 | -
5,6,7,8-tetrahydrofolate:NADP+ oxidoreductase | 2 H(+) + 2 NADPH + folate ⇌ 2 NADP(+) + (6S)-5,6,7,8-tetrahydrofolate | intracellular | 1.5.1.3 | RPA3492 | -
7-aminomethyl-7-carbaguanine:NADP+ oxidoreductase | 3 H(+) + 7-cyano-7-deazaguanine + 2 NADPH ⇌ 7-ammoniomethyl-7-deazaguanine + 2 NADP(+) | intracellular | 1.7.1.13 | RPA2875 | -
GTP 8,9-hydrolase | H(+) + H2O + GTP ⇌ Formamidopyrimidine nucleoside triphosphate | intracellular | 3.5.4.16 | RPA3391 | -
formamidopyrimidine nucleoside triphosphate amidohydrolase | H2O + Formamidopyrimidine nucleoside triphosphate ⇌ 2 H(+) + formate + triaminopyrimidine triphosphate | intracellular | 3.5.4.16 | RPA3391 | -
2,5-Diaminopyrimidine nucleoside triphosphate mutase | H(+) + triaminopyrimidine triphosphate ⇌ 2,5-Diamino-6-(5'-triphosphoryl-3',4'-trihydroxy-2'-oxopentyl)- amino-4-oxopyrimidine | intracellular | 3.5.4.16 | RPA3391 | -
2-Amino-4-hydroxy-6-(erythro-1,2,3-trihydroxypropyl) dihydropteridine triphosphate hydrolase | H(+) + H2O + 7,8-dihydroneopterin 3'-triphosphate(4-) ⇌ 2,5-Diamino-6-(5'-triphosphoryl-3',4'-trihydroxy-2'-oxopentyl)- amino-4-oxopyrimidine | intracellular | 3.5.4.16 | RPA3391 | -
7-carboxy-7-carbaguanine:ammonia ligase (ADP-forming) | H(+) + H2O + 7-cyano-7-deazaguanine + ADP + phosphate ⇌ NH4(+) + ATP + 7-carboxy-7-deazaguanine | intracellular | 6.3.4.20 | RPA2810 | -
2-Amino-4-hydroxy-6-(erythro-1,2,3-trihydroxypropyl) dihydropteridine triphosphate phosphohydrolase (alkaline optimum) | 3 H2O + 7,8-dihydroneopterin 3'-triphosphate(4-) ⇌ 2 H(+) + 3 phosphate + 7,8-dihydroneopterin | intracellular | 3.1.3.1 | RPA0391 or RPA4514 | -
2-amino-4-hydroxy-6-(erythro-1,2,3-trihydroxypropyl) dihydropteridine triphosphate lyase | H(+) + triphosphate(4-) + 6-pyruvoyl-5,6,7,8-tetrahydropterin ⇌ H(+) + 7,8-dihydroneopterin 3'-triphosphate(4-) | intracellular | 4.2.3.12 | RPA1658 | -
7,8-dihydroneopterin 3'-triphosphate acetaldehyde-lyase (6-carboxy-5,6,7,8-tetrahydropterin and triphosphate-forming) | H(+) + H2O + 7,8-dihydroneopterin 3'-triphosphate(4-) ⇌ 2 H(+) + 6-carboxy-5,6,7,8-tetrahydropterin + triphosphate(4-) + acetaldehyde | intracellular | 4.1.2.50 | RPA1658 | -

Genes: RPA3492, RPA0072, RPA1840, RPA1838, RPA1839, RPA3391, RPA0391, RPA4514, RPA1658, RPA1978, RPA2892, RPA1168, RPA1169, RPA2810, RPA2875